beta-Lactam resistance - Rhizobium sp. BT03
KEGG pathway rhiz01501
Organism: Rhizobium sp. BT03 (Prokaryotes > Bacteria > Alphaproteobacteria > Rhizobium)
Derived from the reference map by orthology, which does not show that the pathway is active here.
Only part of this genome's gene assignments is listed here.
Class: Human Diseases > Drug resistance: antimicrobial

Interactions and regulation (reference wiring, genes placed by orthology)
beta-Lactam antibiotics inhibits QMO80_005994 [acrA].

Genes
QMO80_005994: efflux RND transporter periplasmic adaptor subunit [K03585]
